A KEGG organism pathway
Organism: Thermoanaerobacterium thermosaccharolyticum M0795 (Prokaryotes > Bacteria > Clostridia > Thermoanaerobacterium)
Projected from a reference pathway through KEGG orthologs, so not all of it need apply to this organism.

## Reactions
* Acetyl-CoA <=> Acetoacetyl-CoA. 2 Acetyl-CoA <=> CoA + Acetoacetyl-CoA (R00238, EC 2.3.1.9). Catalysed by acetyl-CoA C-acetyltransferase: Thethe_01663.
* Succinate semialdehyde => Succinate. Succinate semialdehyde + NAD+ + H2O <=> Succinate + NADH + H+ (R00713, EC 1.2.1.16). Catalysed by succinate-semialdehyde dehydrogenase / glutarate-semialdehyde dehydrogenase: Thethe_02135.
* Succinate semialdehyde => Succinate. Succinate semialdehyde + NADP+ + H2O <=> Succinate + NADPH + H+ (R00714, EC 1.2.1.16, 1.2.1.79). Catalysed by succinate-semialdehyde dehydrogenase / glutarate-semialdehyde dehydrogenase: Thethe_02135.
* Pyruvate => Acetyl-CoA. Acetyl-CoA + Formate <=> CoA + Pyruvate (R00212, EC 2.3.1.54). Catalysed by formate C-acetyltransferase: Thethe_00063.
* Pyruvate => (S)-2-Acetolactate. (S)-2-Acetolactate + CO2 <=> 2 Pyruvate (R00226, EC 2.2.1.6). Catalysed by acetolactate synthase I/II/III large subunit: Thethe_00019; acetolactate synthase I/III small subunit: Thethe_00012.
* Pyruvate => Acetyl-CoA. 2 Reduced ferredoxin + Acetyl-CoA + CO2 + 2 H+ <=> 2 Oxidized ferredoxin + Pyruvate + CoA (R01196, EC 1.2.7.1, 1.2.7.11). Catalysed by 2-oxoglutarate/2-oxoacid ferredoxin oxidoreductase subunit alpha: Thethe_00485, Thethe_02644; 2-oxoglutarate/2-oxoacid ferredoxin oxidoreductase subunit beta: Thethe_00486, Thethe_02645; pyruvate-ferredoxin/flavodoxin oxidoreductase: Thethe_00286, Thethe_02325.
* Butanal => Butanoyl-CoA. Butanal + CoA + NAD+ <=> Butanoyl-CoA + NADH + H+ (R01172, EC 1.2.1.10). Catalysed by acetaldehyde dehydrogenase / alcohol dehydrogenase: Thethe_02686.
* Butanoyl-CoA => Crotonoyl-CoA. Butanoyl-CoA + FAD <=> FADH2 + Crotonoyl-CoA (R01175, EC 1.3.8.1). Catalysed by butyryl-CoA dehydrogenase: Thethe_01667.
* Crotonoyl-CoA <=> (S)-3-Hydroxybutanoyl-CoA. (S)-3-Hydroxybutanoyl-CoA <=> Crotonoyl-CoA + H2O (R03026, EC 4.2.1.150). Catalysed by short-chain-enoyl-CoA hydratase: Thethe_01668.
* (S)-3-Hydroxybutanoyl-CoA <=> Acetoacetyl-CoA. (S)-3-Hydroxybutanoyl-CoA + NADP+ <=> Acetoacetyl-CoA + NADPH + H+ (R01976, EC 1.1.1.157). Catalysed by 3-hydroxybutyryl-CoA dehydrogenase: Thethe_01664.
* Glutaconyl-1-CoA => Crotonoyl-CoA. Glutaconyl-1-CoA <=> Crotonoyl-CoA + CO2 (R03028, EC 1.3.8.6, 7.2.4.5). Catalysed by glutaconyl-CoA/methylmalonyl-CoA decarboxylase subunit gamma: Thethe_00318.
* Succinyl-CoA <=> Succinate. Succinyl-CoA + Acetate <=> Acetyl-CoA + Succinate (R10343, EC 2.8.3.18). Catalysed by succinyl-CoA:acetate CoA-transferase: Thethe_01662.

Name of this pathway: Butanoate metabolism - Thermoanaerobacterium thermosaccharolyticum M0795
KEGG pathway tto00650
Class: Metabolism > Carbohydrate metabolism
